One subsystem of filtered-Reactions.tbl (DriesClose/Validation-PaRMMoSaHN), a genome-scale metabolic model of an organism or community that the file does not name: 3 reactions and 1 gene.

1. S-Adenosyl-L-methionine:ethanolamine-phosphate N-methyltransferase, EC 2.1.1.103
   S-Adenosyl-L-methionine + Phosphoethanolamine <-> H+ + S-Adenosyl-homocysteine + N-Methylethanolamine phosphate  (cytosol)
   Genes: KDHFCO_08450
   KEGG R02037; MetaNetX MNXR105345

2. S-Adenosyl-L-methionine:phosphodimethylethanolamine N-methyltransferase, EC 2.1.1.103
   H+ + S-Adenosyl-homocysteine + Phosphocholine -> S-Adenosyl-L-methionine + Phosphodimethylethanolamine  (cytosol)
   Genes: KDHFCO_08450
   KEGG R06869; MetaNetX MNXR105386

3. S-Adenosyl-L-methionine:methylethanolamine phosphate N-methyltransferase, EC 2.1.1.103
   S-Adenosyl-L-methionine + N-Methylethanolamine phosphate -> H+ + S-Adenosyl-homocysteine + Phosphodimethylethanolamine  (cytosol)
   Genes: KDHFCO_08450
   KEGG R06868; MetaNetX MNXR105385

Subsystem: choline biosynthesis I